One subsystem of Generated by homology with MetaCyc database (JunGeng/Microbiota-D3), a genome-scale metabolic model of Streptococcus parasanguinis ATCC 15912: 3 reactions and 2 genes.

- ATP + cytidine → ADP + CMP + H+ in the system. cytidine kinase (EC 2.7.1.213), encoded by udk [WP_003002524.1].
- cytidine + H+ + H2O → ammonium + uridine in the system. cytidine deaminase (EC 3.5.4.5), encoded by HMPREF0833_RS03300 [WP_013903695.1].
- ATP + uridine → ADP + H+ + UMP in the system. uridine kinase (EC 2.7.1.48), encoded by udk [WP_003002524.1].

Subsystem: pyrimidine ribonucleosides salvage I